One subsystem of DS_GAPFILLED (AmDeep/Metabolic-Modelling-Project), a genome-scale metabolic model of an organism or community that the file does not name: 3 reactions.
The model file names no subsystems; reactions are grouped by the subsystem or pathway that their identifiers have in BiGG, VMH, KEGG or MetaCyc, so a group may be only a fragment of its pathway.

1. geranylgeranyl-diphosphate:isopentenyl-diphosphate transtransferase_d0, EC 2.5.1.81
   Isopentenyldiphosphate + Geranylgeranyl diphosphate → PPi + H+ + pendp  (d0)
   Rhea 25697; KEGG R07475; MetaNetX MNXR100137, MNXR140860

2. geranylgeranyl-diphosphate:isopentenyl-diphosphate transtransferase_m0, EC 2.5.1.81
   Isopentenyldiphosphate + Geranylgeranyl diphosphate → PPi + H+ + pendp  (m0)
   Rhea 25697; KEGG R07475; MetaNetX MNXR100137, MNXR140860

3. geranylgeranyl-diphosphate:isopentenyl-diphosphate transtransferase_r0, EC 2.5.1.81
   Isopentenyldiphosphate + Geranylgeranyl diphosphate → PPi + H+ + pendp  (r0)
   Rhea 25697; KEGG R07475; MetaNetX MNXR100137, MNXR140860

Subsystem: ophiobolin F biosynthesis